# Metabolic pathways - Marinobacter sp. BSs20148 (part 4 of 8)
KEGG pathway mbs01100
Organism: Marinobacter sp. BSs20148 (Prokaryotes > Bacteria > other Gammaproteobacteria > Marinobacter)
Projected from a reference pathway through KEGG orthologs, so not all of it need apply to this organism.

Serine biosynthesis, glycerate-3P => serine (module M00020, complete in this genome)
(1) 3-Phospho-D-glycerate <=> 3-Phosphonooxypyruvate. 3-Phospho-D-glycerate + NAD+ <=> 3-Phosphonooxypyruvate + NADH + H+ (R01513, EC 1.1.1.95). Catalysed by D-3-phosphoglycerate dehydrogenase / 2-oxoglutarate reductase: serA (MRBBS_2787).
(2) 3-Phosphonooxypyruvate <=> O-Phospho-L-serine. O-Phospho-L-serine + 2-Oxoglutarate <=> 3-Phosphonooxypyruvate + L-Glutamate (R04173, EC 2.6.1.52). Catalysed by phosphoserine aminotransferase: serC.
(3) O-Phospho-L-serine <=> L-Serine. O-Phospho-L-serine + H2O <=> L-Serine + Orthophosphate (R00582, EC 3.1.3.3). Catalysed by phosphoserine phosphatase: MRBBS_2769; phosphoserine / homoserine phosphotransferase: MRBBS_2146.

C10-C20 isoprenoid biosynthesis, bacteria (module M00364, complete in this genome)
(1) Dimethylallyl diphosphate + Isopentenyl diphosphate <=> Geranyl diphosphate. Dimethylallyl diphosphate + Isopentenyl diphosphate <=> Diphosphate + Geranyl diphosphate (R01658, EC 2.5.1.1). Catalysed by geranylgeranyl diphosphate synthase, type II: idsA (MRBBS_2792).
(2) Geranyl diphosphate + Isopentenyl diphosphate <=> trans,trans-Farnesyl diphosphate. Geranyl diphosphate + Isopentenyl diphosphate <=> Diphosphate + trans,trans-Farnesyl diphosphate (R02003, EC 2.5.1.10). Catalysed by geranylgeranyl diphosphate synthase, type II: idsA.
(3) trans,trans-Farnesyl diphosphate + Isopentenyl diphosphate <=> Geranylgeranyl diphosphate. trans,trans-Farnesyl diphosphate + Isopentenyl diphosphate <=> Diphosphate + Geranylgeranyl diphosphate (R02061, EC 2.5.1.29). Catalysed by geranylgeranyl diphosphate synthase, type II: idsA.

Proline biosynthesis, glutamate => proline (module M00015, complete in this genome)
(1) L-Glutamate <=> L-Glutamyl 5-phosphate. ATP + L-Glutamate <=> ADP + L-Glutamyl 5-phosphate (R00239, EC 2.7.2.11). Catalysed by glutamate 5-kinase: proB (MRBBS_0720).
(2) L-Glutamyl 5-phosphate <=> L-Glutamate 5-semialdehyde. L-Glutamate 5-semialdehyde + Orthophosphate + NADP+ <=> L-Glutamyl 5-phosphate + NADPH + H+ (R03313, EC 1.2.1.41). Catalysed by glutamate-5-semialdehyde dehydrogenase: MRBBS_0801.
(3) L-Glutamate 5-semialdehyde <=> (S)-1-Pyrroline-5-carboxylate. L-Glutamate 5-semialdehyde <=> (S)-1-Pyrroline-5-carboxylate + H2O (R03314). Non-enzymatic.
(4) (S)-1-Pyrroline-5-carboxylate <=> L-Proline. L-Proline + NADP+ <=> (S)-1-Pyrroline-5-carboxylate + NADPH + H+ (R01251, EC 1.5.1.2). Catalysed by pyrroline-5-carboxylate reductase: proC (MRBBS_0534).

Betaine biosynthesis, choline => betaine (module M00555, complete in this genome)
(1) Choline <=> Betaine aldehyde. Choline + Acceptor <=> Betaine aldehyde + Reduced acceptor (R01025, EC 1.1.99.1). Catalysed by choline dehydrogenase: betA (MRBBS_3062).
(2) Betaine aldehyde <=> Betaine. Betaine aldehyde + NAD+ + H2O <=> Betaine + NADH + 2 H+ (R02565, EC 1.2.1.8). Catalysed by betaine-aldehyde dehydrogenase: betB (MRBBS_3063), MRBBS_3407. Alternatively: Betaine aldehyde + NADP+ + H2O <=> Betaine + NADPH + 2 H+ (R02566, EC 1.2.1.8). Catalysed by betaine-aldehyde dehydrogenase: betB, MRBBS_3407.

Phosphatidylethanolamine (PE) biosynthesis, PA => PS => PE (module M00093, complete in this genome)
(1) Phosphatidate <=> CDP-diacylglycerol. CTP + Phosphatidate <=> Diphosphate + CDP-diacylglycerol (R01799, EC 2.7.7.41). Catalysed by phosphatidate cytidylyltransferase: cdsA (MRBBS_1159).
(2) CDP-diacylglycerol <=> Phosphatidylserine. CDP-diacylglycerol + L-Serine <=> CMP + Phosphatidylserine (R01800, EC 2.7.8.8). Catalysed by CDP-diacylglycerol---serine O-phosphatidyltransferase: pssA (MRBBS_0745).
(3) Phosphatidylserine <=> Phosphatidylethanolamine. Phosphatidylserine <=> Phosphatidylethanolamine + CO2 (R02055, EC 4.1.1.65). Catalysed by phosphatidylserine decarboxylase: psd (MRBBS_1609), psd (MRBBS_2763).

Arginine biosynthesis, ornithine => arginine (module M00844, complete in this genome)
(1) Carbamoyl phosphate + L-Ornithine <=> L-Citrulline. Carbamoyl phosphate + L-Ornithine <=> Orthophosphate + L-Citrulline (R01398, EC 2.1.3.3). Catalysed by ornithine carbamoyltransferase: argF (MRBBS_0238), argF (MRBBS_0934).
(2) L-Citrulline + L-Aspartate <=> N-(L-Arginino)succinate. ATP + L-Citrulline + L-Aspartate <=> AMP + Diphosphate + N-(L-Arginino)succinate (R01954, EC 6.3.4.5). Catalysed by argininosuccinate synthase: argG (MRBBS_0955).
(3) N-(L-Arginino)succinate <=> L-Arginine + Fumarate. N-(L-Arginino)succinate <=> Fumarate + L-Arginine (R01086, EC 4.3.2.1). Catalysed by argininosuccinate lyase: argH (MRBBS_0504).

Dimethylsulfoniopropionate (DMSP) degradation, cleavage pathway, DMSP => acetyl-CoA (module M00991, complete in this genome)
(1) S,S-Dimethyl-beta-propiothetin <=> Dimethyl sulfide + 3-Hydroxypropanoate. Reaction R13452. No gene is listed for this step.
(2) 3-Hydroxypropanoate <=> 3-Oxopropanoate (R13457). Catalysed by 3-hydroxypropionate dehydrogenase: yiaY (MRBBS_2059), fucO (MRBBS_3444).
(3) 3-Oxopropanoate <=> Acetyl-CoA. 3-Oxopropanoate + CoA + NAD+ <=> Acetyl-CoA + CO2 + NADH + H+ (R00705, EC 1.2.1.18, 1.2.1.27). Catalysed by malonate-semialdehyde dehydrogenase (acetylating) / methylmalonate-semialdehyde dehydrogenase: mmsA (MRBBS_2601), iolA2 (MRBBS_3445). Alternatively: 3-Oxopropanoate + CoA + NADP+ <=> Acetyl-CoA + CO2 + NADPH + H+ (R00706, EC 1.2.1.18). Catalysed by malonate-semialdehyde dehydrogenase (acetylating) / methylmalonate-semialdehyde dehydrogenase: mmsA, iolA2.

Glutathione biosynthesis, glutamate => glutathione (module M00118, complete in this genome)
(1) L-Glutamate <=> gamma-L-Glutamyl-L-cysteine. ATP + L-Glutamate + L-Cysteine <=> ADP + Orthophosphate + gamma-L-Glutamyl-L-cysteine (R00894, EC 6.3.2.2). Catalysed by glutamate---cysteine ligase: gshA (MRBBS_0478).
(2) gamma-L-Glutamyl-L-cysteine <=> Glutathione. ATP + gamma-L-Glutamyl-L-cysteine + Glycine <=> ADP + Orthophosphate + Glutathione (R00497, EC 6.3.2.3). Catalysed by glutathione synthase: gshB (MRBBS_3678).

Phosphate acetyltransferase-acetate kinase pathway, acetyl-CoA => acetate (module M00579, complete in this genome)
(1) Acetyl-CoA <=> Acetyl phosphate. Acetyl-CoA + Orthophosphate <=> CoA + Acetyl phosphate (R00230, EC 2.3.1.8). Catalysed by phosphate acetyltransferase: pta (MRBBS_1683).
(2) Acetyl phosphate <=> Acetate. ATP + Acetate <=> ADP + Acetyl phosphate (R00315, EC 2.7.2.1). Catalysed by acetate kinase: ackA (MRBBS_1684).

Proline degradation, proline => glutamate (module M00970, complete in this genome)
(1) L-Proline <=> (S)-1-Pyrroline-5-carboxylate. L-Proline + Quinone <=> (S)-1-Pyrroline-5-carboxylate + Hydroquinone (R01253, EC 1.5.5.2). Catalysed by RHH-type transcriptional regulator, proline utilization regulon repressor / proline dehydrogenase / delta 1-pyrroline-5-carboxylate dehydrogenase: putA (MRBBS_2456), putA (MRBBS_2901).
(2) (S)-1-Pyrroline-5-carboxylate <=> L-Glutamate 5-semialdehyde. L-Glutamate 5-semialdehyde <=> (S)-1-Pyrroline-5-carboxylate + H2O (R03314). Non-enzymatic.
(3) L-Glutamate 5-semialdehyde <=> L-Glutamate. L-Glutamate 5-semialdehyde + NADP+ + H2O <=> L-Glutamate + NADPH + H+ (R13148, EC 1.2.1.88). Catalysed by RHH-type transcriptional regulator, proline utilization regulon repressor / proline dehydrogenase / delta 1-pyrroline-5-carboxylate dehydrogenase: putA.

UDP-GlcA/GalA biosynthesis, UDP-Glc => UDP-GlcA => UDP-GalA (module M00999, complete in this genome)
(1) UDP-glucose <=> UDP-glucuronate. UDP-glucose + H2O + 2 NAD+ <=> UDP-glucuronate + 2 NADH + 2 H+ (R00286, EC 1.1.1.22). Catalysed by UDPglucose 6-dehydrogenase: udg (MRBBS_2322).
(2) UDP-glucuronate <=> UDP-D-galacturonate (R01385, EC 5.1.3.6). Catalysed by UDP-glucuronate 4-epimerase: capI (MRBBS_2297).

Tetrahydrofolate biosynthesis, GTP => THF (module M00126, partly present)
(1) GTP <=> Formamidopyrimidine nucleoside triphosphate. GTP + H2O <=> Formamidopyrimidine nucleoside triphosphate (R00428, EC 3.5.4.16). Catalysed by GTP cyclohydrolase IA: folE (MRBBS_3693).
(2) Formamidopyrimidine nucleoside triphosphate <=> 2,5-Diaminopyrimidine nucleoside triphosphate. Formamidopyrimidine nucleoside triphosphate + H2O <=> 2,5-Diaminopyrimidine nucleoside triphosphate + Formate (R05046, EC 3.5.4.16). Catalysed by GTP cyclohydrolase IA: folE.
(3) 2,5-Diaminopyrimidine nucleoside triphosphate <=> 2,5-Diamino-6-(5'-triphosphoryl-3',4'-trihydroxy-2'-oxopentyl)-amino-4-oxopyrimidine (R05048, EC 3.5.4.16). Catalysed by GTP cyclohydrolase IA: folE.
(4) 2,5-Diamino-6-(5'-triphosphoryl-3',4'-trihydroxy-2'-oxopentyl)-amino-4-oxopyrimidine <=> 7,8-Dihydroneopterin 3'-triphosphate. 7,8-Dihydroneopterin 3'-triphosphate + H2O <=> 2,5-Diamino-6-(5'-triphosphoryl-3',4'-trihydroxy-2'-oxopentyl)-amino-4-oxopyrimidine (R04639, EC 3.5.4.16). Catalysed by GTP cyclohydrolase IA: folE.
(5) 7,8-Dihydroneopterin 3'-triphosphate <=> Dihydroneopterin phosphate. Reaction R04638. No gene is listed for this step.
(6) Dihydroneopterin phosphate <=> 7,8-Dihydroneopterin. Reaction R04621. No gene is listed for this step.
(7) 7,8-Dihydroneopterin <=> 6-(Hydroxymethyl)-7,8-dihydropterin. 7,8-Dihydroneopterin <=> Glycolaldehyde + 6-(Hydroxymethyl)-7,8-dihydropterin (R03504, EC 4.1.2.25). Catalysed by 7,8-dihydroneopterin aldolase/epimerase/oxygenase: folB (MRBBS_0566).
(8) 6-(Hydroxymethyl)-7,8-dihydropterin <=> 6-Hydroxymethyl-7,8-dihydropterin diphosphate. ATP + 6-(Hydroxymethyl)-7,8-dihydropterin <=> AMP + 6-Hydroxymethyl-7,8-dihydropterin diphosphate (R03503, EC 2.7.6.3). Catalysed by 2-amino-4-hydroxy-6-hydroxymethyldihydropteridine diphosphokinase: folK (MRBBS_0567), folK (MRBBS_0571).
(9) From the product of step 7: 6-(Hydroxymethyl)-7,8-dihydropterin <=> Dihydropteroate. 6-(Hydroxymethyl)-7,8-dihydropterin + 4-Aminobenzoate <=> Dihydropteroate + H2O (R03066, EC 2.5.1.15). Catalysed by dihydropteroate synthase: folP (MRBBS_3344).
(10) From the product of step 8: 6-Hydroxymethyl-7,8-dihydropterin diphosphate <=> Dihydropteroate. 6-Hydroxymethyl-7,8-dihydropterin diphosphate + 4-Aminobenzoate <=> Diphosphate + Dihydropteroate (R03067, EC 2.5.1.15). Catalysed by dihydropteroate synthase: folP.
(11) Dihydropteroate <=> Dihydrofolate. ATP + Dihydropteroate + L-Glutamate <=> ADP + Orthophosphate + Dihydrofolate (R02237, EC 6.3.2.12, 6.3.2.17). Catalysed by dihydrofolate synthase / folylpolyglutamate synthase: folC (MRBBS_2125).
(12) Dihydrofolate <=> Tetrahydrofolate. Tetrahydrofolate + NAD+ <=> Dihydrofolate + NADH + H+ (R00936, EC 1.5.1.3). Catalysed by dihydrofolate reductase: dhfrIII (MRBBS_0793). Alternatively: Tetrahydrofolate + NADP+ <=> Dihydrofolate + NADPH + H+ (R00939, EC 1.5.1.3). Catalysed by dihydrofolate reductase: dhfrIII.

Reductive pentose phosphate cycle (Calvin cycle) (module M00165, partly present)
(1) CO2 + D-Ribulose 1,5-bisphosphate <=> 3-Phospho-D-glycerate. Reaction R00024. No gene is listed for this step.
(2) 3-Phospho-D-glycerate <=> 3-Phospho-D-glyceroyl phosphate. Reaction R01512 (pgk), as in step 3 of module M00002.
(3) 3-Phospho-D-glyceroyl phosphate <=> D-Glyceraldehyde 3-phosphate. Reaction R01061 (gap), as in step 2 of module M00002.
(4) D-Glyceraldehyde 3-phosphate <=> Glycerone phosphate. Reaction R01015 (tpiA), as in step 1 of module M00002.
(5) D-Glyceraldehyde 3-phosphate + Glycerone phosphate <=> D-Fructose 1,6-bisphosphate. D-Fructose 1,6-bisphosphate <=> Glycerone phosphate + D-Glyceraldehyde 3-phosphate (R01068, EC 4.1.2.13). Catalysed by fructose-bisphosphate aldolase, class I: MRBBS_0911; fructose-bisphosphate aldolase, class II: fba (MRBBS_3093).
(6) D-Fructose 1,6-bisphosphate <=> D-Fructose 6-phosphate. Reaction R00762. No gene is listed for this step.
(7) D-Fructose 6-phosphate + D-Glyceraldehyde 3-phosphate <=> D-Erythrose 4-phosphate + D-Xylulose 5-phosphate. Reaction R01067 (tkt1), as in step 1 of module M00007.
(8) D-Erythrose 4-phosphate + Glycerone phosphate <=> Sedoheptulose 1,7-bisphosphate. Sedoheptulose 1,7-bisphosphate <=> Glycerone phosphate + D-Erythrose 4-phosphate (R01829, EC 4.1.2.13). Catalysed by fructose-bisphosphate aldolase, class I: MRBBS_0911; fructose-bisphosphate aldolase, class II: fba.
(9) From the product of step 7: D-Erythrose 4-phosphate + D-Fructose 6-phosphate <=> Sedoheptulose 7-phosphate + D-Glyceraldehyde 3-phosphate. Reaction R08575 (tal), as in step 2 of module M00007.
(10) From the product of step 8: Sedoheptulose 1,7-bisphosphate <=> Sedoheptulose 7-phosphate. Reaction R01845. No gene is listed for this step.
(11) Sedoheptulose 7-phosphate + D-Glyceraldehyde 3-phosphate <=> D-Ribose 5-phosphate + D-Xylulose 5-phosphate. Reaction R01641 (tkt1), as in step 3 of module M00007.
(12) D-Ribose 5-phosphate <=> D-Ribulose 5-phosphate. Reaction R01056 (rpiA), as in step 5 of module M00007.
(13) From the product of step 11: D-Xylulose 5-phosphate <=> D-Ribulose 5-phosphate. Reaction R01529 (rpe), as in step 4 of module M00007.
(14) D-Ribulose 5-phosphate <=> D-Ribulose 1,5-bisphosphate. ATP + D-Ribulose 5-phosphate <=> ADP + D-Ribulose 1,5-bisphosphate (R01523, EC 2.7.1.19). Catalysed by phosphoribulokinase: cbbP (MRBBS_3549).

Pentose phosphate pathway (Pentose phosphate cycle) (module M00004, partly present)
(1) beta-D-Glucose 6-phosphate <=> D-Glucono-1,5-lactone 6-phosphate. Reaction R02736 (zwf), as in step 1 of module M00008. Alternatively: beta-D-Glucose 6-phosphate + NAD+ <=> D-Glucono-1,5-lactone 6-phosphate + NADH + H+ (R10907, EC 1.1.1.363). Catalysed by glucose-6-phosphate 1-dehydrogenase: zwf.
(2) D-Glucono-1,5-lactone 6-phosphate <=> 6-Phospho-D-gluconate. Reaction R02035 (pgl), as in step 2 of module M00008.
(3) 6-Phospho-D-gluconate <=> D-Ribulose 5-phosphate. Reaction R01528 or R10221. No gene is listed for this step.
(4) D-Ribulose 5-phosphate <=> D-Xylulose 5-phosphate. Reaction R01529 (rpe), as in step 4 of module M00007.
(5) From the product of step 3: D-Ribulose 5-phosphate <=> D-Ribose 5-phosphate. Reaction R01056 (rpiA), as in step 5 of module M00007.
(6) D-Ribose 5-phosphate + D-Xylulose 5-phosphate <=> Sedoheptulose 7-phosphate + D-Glyceraldehyde 3-phosphate. Reaction R01641 (tkt1), as in step 3 of module M00007.
(7) Sedoheptulose 7-phosphate + D-Glyceraldehyde 3-phosphate <=> D-Erythrose 4-phosphate + D-Fructose 6-phosphate. Reaction R08575 (tal), as in step 2 of module M00007.
(8) D-Erythrose 4-phosphate + D-Xylulose 5-phosphate <=> D-Fructose 6-phosphate + D-Glyceraldehyde 3-phosphate. Reaction R01067 (tkt1), as in step 1 of module M00007.
(9) D-Fructose 6-phosphate <=> alpha-D-Glucose 6-phosphate. alpha-D-Glucose 6-phosphate <=> D-Fructose 6-phosphate (R13199, EC 5.3.1.9). Catalysed by glucose-6-phosphate isomerase: pgi (MRBBS_0568).
(10) alpha-D-Glucose 6-phosphate <=> beta-D-Glucose 6-phosphate (R02739, EC 5.3.1.9). Catalysed by glucose-6-phosphate isomerase: pgi.

KDO2-lipid A biosynthesis, Raetz pathway, LpxL-LpxM type (module M00060, partly present)
(1) UDP-N-acetyl-alpha-D-glucosamine <=> UDP-3-O-(3-hydroxytetradecanoyl)-N-acetylglucosamine. (3R)-3-Hydroxytetradecanoyl-[acyl-carrier protein] + UDP-N-acetyl-alpha-D-glucosamine <=> Acyl-carrier protein + UDP-3-O-(3-hydroxytetradecanoyl)-N-acetylglucosamine (R04567, EC 2.3.1.129). Catalysed by UDP-N-acetylglucosamine acyltransferase: lpxA (MRBBS_1166).
(2) UDP-3-O-(3-hydroxytetradecanoyl)-N-acetylglucosamine <=> UDP-3-O-(3-hydroxytetradecanoyl)-D-glucosamine. UDP-3-O-(3-hydroxytetradecanoyl)-N-acetylglucosamine + H2O <=> UDP-3-O-(3-hydroxytetradecanoyl)-D-glucosamine + Acetate (R04587, EC 3.5.1.108). Catalysed by UDP-3-O-[3-hydroxymyristoyl] N-acetylglucosamine deacetylase: lpxC (MRBBS_0779).
(3) UDP-3-O-(3-hydroxytetradecanoyl)-D-glucosamine <=> UDP-2,3-bis(3-hydroxytetradecanoyl)glucosamine. UDP-3-O-(3-hydroxytetradecanoyl)-D-glucosamine + (3R)-3-Hydroxytetradecanoyl-[acyl-carrier protein] <=> UDP-2,3-bis(3-hydroxytetradecanoyl)glucosamine + Acyl-carrier protein (R04550, EC 2.3.1.191). Catalysed by UDP-3-O-[3-hydroxymyristoyl] glucosamine N-acyltransferase: lpxD (MRBBS_1164).
(4) UDP-2,3-bis(3-hydroxytetradecanoyl)glucosamine <=> Lipid X. UDP-2,3-bis(3-hydroxytetradecanoyl)glucosamine + H2O <=> UMP + Lipid X (R04549, EC 3.6.1.54). Catalysed by UDP-2,3-diacylglucosamine hydrolase: lpxH (MRBBS_2447).
(5) UDP-2,3-bis(3-hydroxytetradecanoyl)glucosamine + Lipid X <=> Lipid A disaccharide. UDP-2,3-bis(3-hydroxytetradecanoyl)glucosamine + Lipid X <=> UDP + Lipid A disaccharide (R04606, EC 2.4.1.182). Catalysed by lipid-A-disaccharide synthase: lpxB (MRBBS_1167).
(6) Lipid A disaccharide <=> 2,3,2'3'-Tetrakis(3-hydroxytetradecanoyl)-D-glucosaminyl-1,6-beta-D-glucosamine 1,4'-bisphosphate. ATP + Lipid A disaccharide <=> ADP + 2,3,2'3'-Tetrakis(3-hydroxytetradecanoyl)-D-glucosaminyl-1,6-beta-D-glucosamine 1,4'-bisphosphate (R04657, EC 2.7.1.130). Catalysed by tetraacyldisaccharide 4'-kinase: lpxK (MRBBS_2350).
(7) 2,3,2'3'-Tetrakis(3-hydroxytetradecanoyl)-D-glucosaminyl-1,6-beta-D-glucosamine 1,4'-bisphosphate <=> 3-Deoxy-D-manno-octulosonyl-lipid IV(A). 2,3,2'3'-Tetrakis(3-hydroxytetradecanoyl)-D-glucosaminyl-1,6-beta-D-glucosamine 1,4'-bisphosphate + CMP-3-deoxy-D-manno-octulosonate <=> 3-Deoxy-D-manno-octulosonyl-lipid IV(A) + CMP (R04658, EC 2.4.99.12). Catalysed by 3-deoxy-D-manno-octulosonic-acid transferase: waaA (MRBBS_0669).
(8) 3-Deoxy-D-manno-octulosonyl-lipid IV(A) <=> KDO2-lipid IVA. 3-Deoxy-D-manno-octulosonyl-lipid IV(A) + CMP-3-deoxy-D-manno-octulosonate <=> KDO2-lipid IVA + CMP (R05074, EC 2.4.99.13). Catalysed by 3-deoxy-D-manno-octulosonic-acid transferase: waaA.
(9) KDO2-lipid IVA <=> Lauroyl-KDO2-lipid IV(A). Dodecanoyl-[acyl-carrier protein] + KDO2-lipid IVA <=> Lauroyl-KDO2-lipid IV(A) + Acyl-carrier protein (R05146, EC 2.3.1.241). Catalysed by Kdo2-lipid IVA lauroyltransferase/acyltransferase: lpxP (MRBBS_0661), lpxP (MRBBS_0667).
(10) Lauroyl-KDO2-lipid IV(A) <=> KDO2-lipid A. Reaction R05075. No gene is listed for this step.

Methionine biosynthesis, aspartate => homoserine => methionine (module M00017, partly present)
(1) L-Aspartate <=> 4-Phospho-L-aspartate. Reaction R00480 (MRBBS_0174, lysC), as in step 1 of module M00016.
(2) 4-Phospho-L-aspartate <=> L-Aspartate 4-semialdehyde. Reaction R02291 (asd), as in step 2 of module M00016.
(3) L-Aspartate 4-semialdehyde <=> L-Homoserine. Reaction R01773 (hom), as in step 3 of module M00018. Alternatively: Reaction R01775 (hom), as in step 3 of module M00018.
(4) L-Homoserine <=> O-Succinyl-L-homoserine. Succinyl-CoA + L-Homoserine <=> CoA + O-Succinyl-L-homoserine (R01777, EC 2.3.1.46). Catalysed by homoserine O-acetyltransferase/O-succinyltransferase: metX (MRBBS_0531), metX (MRBBS_3245).
(5) O-Succinyl-L-homoserine <=> L-Cystathionine. Reaction R03260. No gene is listed for this step.
(6) From the product of step 3: L-Homoserine <=> O-Phospho-L-homoserine. Reaction R01771 (MRBBS_2146), as in step 4 of module M00018.
(7) O-Phospho-L-homoserine <=> L-Cystathionine. Reaction R13363. No gene is listed for this step.
(8) L-Cystathionine <=> L-Homocysteine. L-Cystathionine + H2O <=> L-Homocysteine + Ammonia + Pyruvate (R01286, EC 4.4.1.13). Catalysed by cysteine-S-conjugate beta-lyase: patB (MRBBS_3709).
(9) L-Homocysteine <=> L-Methionine. 5-Methyltetrahydrofolate + L-Homocysteine <=> Tetrahydrofolate + L-Methionine (R00946, EC 2.1.1.13). Catalysed by 5-methyltetrahydrofolate--homocysteine methyltransferase: metH (MRBBS_2098). Alternatively: 5-Methyltetrahydropteroyltri-L-glutamate + L-Homocysteine <=> Tetrahydropteroyltri-L-glutamate + L-Methionine (R04405, EC 2.1.1.14). Catalysed by 5-methyltetrahydropteroyltriglutamate--homocysteine methyltransferase: metE (MRBBS_0674).

Reductive citrate cycle (Arnon-Buchanan cycle) (module M00173, partly present)
(1) Acetyl-CoA <=> Pyruvate. Reaction R01196 or R10866. No gene is listed for this step.
(2) Pyruvate <=> Phosphoenolpyruvate. ATP + Pyruvate + H2O <=> AMP + Phosphoenolpyruvate + Orthophosphate (R00199, EC 2.7.9.2). Catalysed by pyruvate, water dikinase: ppsA (MRBBS_2479).
(3) Phosphoenolpyruvate <=> Oxaloacetate. Orthophosphate + Oxaloacetate <=> H2O + Phosphoenolpyruvate + CO2 (R00345, EC 4.1.1.31). Catalysed by phosphoenolpyruvate carboxylase: ppc (MRBBS_2642).
* Alternative to steps 2-3: Pyruvate <=> Oxaloacetate. ATP + Pyruvate + HCO3- <=> ADP + Orthophosphate + Oxaloacetate (R00344, EC 6.4.1.1). Catalysed by pyruvate carboxylase subunit A: cfiB (MRBBS_2714); pyruvate carboxylase subunit B: pycB (MRBBS_2715).
(4) Oxaloacetate <=> (S)-Malate. Reaction R00342. No gene is listed for this step.
(5) (S)-Malate <=> Fumarate. Reaction R01082 (fumB, fumC1), as in step 9 of module M00009.
(6) Fumarate <=> Succinate. Reaction R02164 (sdhA, sdhB, sdhC, sdhD), as in step 8 of module M00009.
(7) Succinate <=> Succinyl-CoA. Reaction R00405 (sucD, sucC), as in step 7 of module M00009.
(8) Succinyl-CoA <=> 2-Oxoglutarate. Reaction R01197. No gene is listed for this step.
(9) 2-Oxoglutarate <=> Isocitrate. Reaction R00267 (icd2, idp1), as in step 3 of module M00009.
(10) Isocitrate <=> cis-Aconitate. Reaction R01900 (MRBBS_1923, acnA, acnB), as in step 2 of module M00009.
(11) cis-Aconitate <=> Citrate. Reaction R01325 (MRBBS_1923, acnA, acnB), as in step 2 of module M00009.
(12) Citrate <=> (3S)-Citryl-CoA. Reaction R01322. No gene is listed for this step.
(13) (3S)-Citryl-CoA <=> Oxaloacetate + Acetyl-CoA. Reaction R00354. No gene is listed for this step.

Phenylacetate degradation, phenylaxetate => acetyl-CoA/succinyl-CoA (module M00878, partly present)
(1) Phenylacetic acid <=> Phenylacetyl-CoA. ATP + Phenylacetic acid + CoA <=> AMP + Diphosphate + Phenylacetyl-CoA (R02539, EC 6.2.1.30). Catalysed by phenylacetate-CoA ligase: paaK (MRBBS_3298).
(2) Phenylacetyl-CoA <=> 2-(1,2-Epoxy-1,2-dihydrophenyl)acetyl-CoA. Phenylacetyl-CoA + Oxygen + NADPH + H+ <=> 2-(1,2-Epoxy-1,2-dihydrophenyl)acetyl-CoA + H2O + NADP+ (R09838, EC 1.14.13.149). Catalysed by ring-1,2-phenylacetyl-CoA epoxidase subunit PaaA: paaA (MRBBS_3299); ring-1,2-phenylacetyl-CoA epoxidase subunit PaaB: paaB (MRBBS_3300); ring-1,2-phenylacetyl-CoA epoxidase subunit PaaC: paaC (MRBBS_3301); ring-1,2-phenylacetyl-CoA epoxidase subunit PaaD: paaD (MRBBS_3302); ring-1,2-phenylacetyl-CoA epoxidase subunit PaaE: paaE (MRBBS_3303).
(3) 2-(1,2-Epoxy-1,2-dihydrophenyl)acetyl-CoA <=> 2-Oxepin-2(3H)-ylideneacetyl-CoA (R09837, EC 5.3.3.18). Catalysed by 2-(1,2-epoxy-1,2-dihydrophenyl)acetyl-CoA isomerase: paaG (MRBBS_3294).
(4) 2-Oxepin-2(3H)-ylideneacetyl-CoA <=> 3-Oxo-5,6-dehydrosuberyl-CoA semialdehyde. 2-Oxepin-2(3H)-ylideneacetyl-CoA + H2O <=> 3-Oxo-5,6-dehydrosuberyl-CoA semialdehyde (R09836, EC 3.3.2.12). Catalysed by oxepin-CoA hydrolase / 3-oxo-5,6-dehydrosuberyl-CoA semialdehyde dehydrogenase: maoC (MRBBS_3304).
(5) 3-Oxo-5,6-dehydrosuberyl-CoA semialdehyde <=> 3-Oxo-5,6-dehydrosuberyl-CoA. 3-Oxo-5,6-dehydrosuberyl-CoA semialdehyde + NADP+ + H2O <=> 3-Oxo-5,6-dehydrosuberyl-CoA + NADPH + H+ (R09820, EC 1.2.1.91). Catalysed by oxepin-CoA hydrolase / 3-oxo-5,6-dehydrosuberyl-CoA semialdehyde dehydrogenase: maoC.
(6) 3-Oxo-5,6-dehydrosuberyl-CoA <=> 5-Carboxy-2-pentenoyl-CoA. 3-Oxo-5,6-dehydrosuberyl-CoA + CoA <=> 5-Carboxy-2-pentenoyl-CoA + Acetyl-CoA (R09839, EC 2.3.1.223). Catalysed by 2-(1,2-epoxy-1,2-dihydrophenyl)acetyl-CoA isomerase: paaG.
(7) 5-Carboxy-2-pentenoyl-CoA <=> (3S)-3-Hydroxyadipyl-CoA. 5-Carboxy-2-pentenoyl-CoA + H2O <=> (3S)-3-Hydroxyadipyl-CoA (R06942, EC 4.2.1.17). Catalysed by enoyl-CoA hydratase: paaF; 3-hydroxyacyl-CoA dehydrogenase / enoyl-CoA hydratase / 3-hydroxybutyryl-CoA epimerase / enoyl-CoA isomerase: fadB.
(8) (3S)-3-Hydroxyadipyl-CoA <=> 3-Oxoadipyl-CoA. (3S)-3-Hydroxyadipyl-CoA + NAD+ <=> 3-Oxoadipyl-CoA + NADH + H+ (R06941, EC 1.1.1.157, 1.1.1.35). Catalysed by 3-hydroxybutyryl-CoA dehydrogenase: paaH (MRBBS_3295); 3-hydroxyacyl-CoA dehydrogenase / enoyl-CoA hydratase / 3-hydroxybutyryl-CoA epimerase / enoyl-CoA isomerase: fadB.
(9) 3-Oxoadipyl-CoA <=> Succinyl-CoA. Succinyl-CoA + Acetyl-CoA <=> CoA + 3-Oxoadipyl-CoA (R00829, EC 2.3.1.16). Catalysed by acetyl-CoA acyltransferase: fadA.

Riboflavin biosynthesis, plants and bacteria, GTP => riboflavin/FMN/FAD (module M00125, partly present)
(1) GTP <=> 2,5-Diamino-6-(5-phospho-D-ribosylamino)pyrimidin-4(3H)-one. GTP + 4 H2O <=> Formate + 2,5-Diamino-6-(5-phospho-D-ribosylamino)pyrimidin-4(3H)-one + 2 Orthophosphate (R00425, EC 3.5.4.25). Catalysed by GTP cyclohydrolase II: ribA (MRBBS_0786); 3,4-dihydroxy 2-butanone 4-phosphate synthase / GTP cyclohydrolase II: ribB (MRBBS_0709).
(2) 2,5-Diamino-6-(5-phospho-D-ribosylamino)pyrimidin-4(3H)-one <=> 5-Amino-6-(5'-phosphoribosylamino)uracil. 2,5-Diamino-6-(5-phospho-D-ribosylamino)pyrimidin-4(3H)-one + H2O <=> 5-Amino-6-(5'-phosphoribosylamino)uracil + Ammonia (R03459, EC 3.5.4.26). Catalysed by diaminohydroxyphosphoribosylaminopyrimidine deaminase / 5-amino-6-(5-phosphoribosylamino)uracil reductase: ribD (MRBBS_0708), MRBBS_1799.
(3) 5-Amino-6-(5'-phosphoribosylamino)uracil <=> 5-Amino-6-(5'-phospho-D-ribitylamino)uracil. 5-Amino-6-(5'-phospho-D-ribitylamino)uracil + NADP+ <=> 5-Amino-6-(5'-phosphoribosylamino)uracil + NADPH + H+ (R03458, EC 1.1.1.193). Catalysed by diaminohydroxyphosphoribosylaminopyrimidine deaminase / 5-amino-6-(5-phosphoribosylamino)uracil reductase: ribD, MRBBS_1799.
(4) 5-Amino-6-(5'-phospho-D-ribitylamino)uracil <=> 5-Amino-6-(1-D-ribitylamino)uracil. Reaction R07280. No gene is listed for this step.
(5) New starting compound: D-Ribulose 5-phosphate <=> L-3,4-Dihydroxybutan-2-one 4-phosphate. D-Ribulose 5-phosphate <=> L-3,4-Dihydroxybutan-2-one 4-phosphate + Formate (R07281, EC 4.1.99.12). Catalysed by 3,4-dihydroxy 2-butanone 4-phosphate synthase / GTP cyclohydrolase II: ribB.
(6) 5-Amino-6-(1-D-ribitylamino)uracil + L-3,4-Dihydroxybutan-2-one 4-phosphate <=> 6,7-Dimethyl-8-(D-ribityl)lumazine. 5-Amino-6-(1-D-ribitylamino)uracil + L-3,4-Dihydroxybutan-2-one 4-phosphate <=> 6,7-Dimethyl-8-(D-ribityl)lumazine + 2 H2O + Orthophosphate (R04457, EC 2.5.1.78). Catalysed by 6,7-dimethyl-8-ribityllumazine synthase: ribH (MRBBS_0710).
(7) 6,7-Dimethyl-8-(D-ribityl)lumazine <=> Riboflavin. 2 6,7-Dimethyl-8-(D-ribityl)lumazine <=> Riboflavin + 5-Amino-6-(1-D-ribitylamino)uracil (R00066, EC 2.5.1.9). Catalysed by riboflavin synthase: ribE (MRBBS_1052).
(8) Riboflavin <=> FMN. ATP + Riboflavin <=> ADP + FMN (R00549, EC 2.7.1.26). Catalysed by riboflavin kinase / FMN adenylyltransferase: ribF (MRBBS_0723).
(9) FMN <=> FAD. ATP + FMN <=> Diphosphate + FAD (R00161, EC 2.7.7.2). Catalysed by riboflavin kinase / FMN adenylyltransferase: ribF.

Lysine degradation, bacteria, L-lysine => glutarate => succinate/acetyl-CoA (module M00957, partly present)
(1) L-Lysine <=> 5-Aminopentanamide. Reaction R00449. No gene is listed for this step.
(2) 5-Aminopentanamide <=> 5-Aminopentanoate. Reaction R02273. No gene is listed for this step.
(3) 5-Aminopentanoate <=> 5-Oxopentanoate. 5-Aminopentanoate + 2-Oxoglutarate <=> 5-Oxopentanoate + L-Glutamate (R02274, EC 2.6.1.48). Catalysed by 4-aminobutyrate aminotransferase / (S)-3-amino-2-methylpropionate transaminase / 5-aminovalerate transaminase: gabT.
(4) 5-Oxopentanoate <=> Glutarate. 5-Oxopentanoate + NAD+ + H2O <=> Glutarate + NADH + H+ (R02401, EC 1.2.1.20). Catalysed by succinate-semialdehyde dehydrogenase / glutarate-semialdehyde dehydrogenase: gabD, ssdA.
(5) Glutarate + 2-Oxoglutarate <=> (S)-2-Hydroxyglutarate + Succinate. Reaction R12216. No gene is listed for this step.
(6) (S)-2-Hydroxyglutarate <=> 2-Oxoglutarate. Reaction R12217. No gene is listed for this step.
(7) From the product of step 4: Glutarate <=> Glutaryl-CoA. Glutarate + Succinyl-CoA <=> Glutaryl-CoA + Succinate (R13035, EC 2.8.3.-). Catalysed by glutaryl-CoA transferase: MRBBS_0326.
(8) Glutaryl-CoA <=> Crotonoyl-CoA. Glutaryl-CoA + Electron-transferring flavoprotein <=> Crotonoyl-CoA + Reduced electron-transferring flavoprotein + CO2 (R02488, EC 1.3.8.6). Catalysed by glutaryl-CoA dehydrogenase: MRBBS_0327, MRBBS_3172.
(9) Crotonoyl-CoA <=> (S)-3-Hydroxybutanoyl-CoA. Reaction R03026 (paaF, crt, MRBBS_1008, fadB), as in step 26 of module M00087.
(10) (S)-3-Hydroxybutanoyl-CoA <=> Acetoacetyl-CoA. Reaction R01975 (fadB, ehhadh), as in step 27 of module M00087.
(11) Acetoacetyl-CoA <=> Acetyl-CoA. Reaction R00238 (MRBBS_2574, MRBBS_2677, fadA, phbA), as in step 28 of module M00087.

PreQ1 biosynthesis, GTP => 7-Aminomethyl-7-deazaguanine (module M00988, partly present)
(1) GTP <=> Formamidopyrimidine nucleoside triphosphate. Reaction R00428 (folE), as in step 1 of module M00126.
(2) Formamidopyrimidine nucleoside triphosphate <=> 2,5-Diaminopyrimidine nucleoside triphosphate. Reaction R05046 (folE), as in step 2 of module M00126.
(3) 2,5-Diaminopyrimidine nucleoside triphosphate <=> 2,5-Diamino-6-(5'-triphosphoryl-3',4'-trihydroxy-2'-oxopentyl)-amino-4-oxopyrimidine. Reaction R05048 (folE), as in step 3 of module M00126.
(4) 2,5-Diamino-6-(5'-triphosphoryl-3',4'-trihydroxy-2'-oxopentyl)-amino-4-oxopyrimidine <=> 7,8-Dihydroneopterin 3'-triphosphate. Reaction R04639 (folE), as in step 4 of module M00126.
(5) 7,8-Dihydroneopterin 3'-triphosphate <=> 6-Carboxy-5,6,7,8-tetrahydropterin. Reaction R09959. No gene is listed for this step.
(6) 6-Carboxy-5,6,7,8-tetrahydropterin <=> 7-Carboxy-7-carbaguanine. 6-Carboxy-5,6,7,8-tetrahydropterin <=> 7-Carboxy-7-carbaguanine + Ammonia (R10002, EC 4.3.99.3). Catalysed by 7-carboxy-7-deazaguanine synthase: MRBBS_0116.
(7) 7-Carboxy-7-carbaguanine <=> 7-Cyano-7-carbaguanine. 2 ATP + Ammonia + 7-Carboxy-7-carbaguanine <=> 2 AMP + 2 Diphosphate + 7-Cyano-7-carbaguanine (R09978, EC 6.3.4.20). Catalysed by 7-cyano-7-deazaguanine synthase: queC (MRBBS_0115).
(8) 7-Cyano-7-carbaguanine <=> 7-Aminomethyl-7-carbaguanine. 7-Aminomethyl-7-carbaguanine + 2 NADP+ <=> 7-Cyano-7-carbaguanine + 2 NADPH + 2 H+ (R07605, EC 1.7.1.13). Catalysed by 7-cyano-7-deazaguanine reductase: queF (MRBBS_1646).

Formaldehyde assimilation, serine pathway (module M00346, partly present)
(1) Glycine <=> L-Serine. Reaction R00945 (glyA), as in step 4 of module M00975.
(2) L-Serine <=> Hydroxypyruvate. L-Serine + Glyoxylate <=> Hydroxypyruvate + Glycine (R00588, EC 2.6.1.45). Catalysed by alanine-glyoxylate transaminase / serine-glyoxylate transaminase / serine-pyruvate transaminase: sgaA (MRBBS_0358), sgaA (MRBBS_0374).
(3) Hydroxypyruvate <=> D-Glycerate. D-Glycerate + NAD+ <=> Hydroxypyruvate + NADH + H+ (R01388, EC 1.1.1.29). Catalysed by glycerate dehydrogenase: hprA (MRBBS_3162).
(4) D-Glycerate <=> 2-Phospho-D-glycerate. D-Glycerate + ATP <=> 2-Phospho-D-glycerate + ADP (R08572, EC 2.7.1.165). Catalysed by glycerate 2-kinase: glxK (MRBBS_2915).
(5) 2-Phospho-D-glycerate <=> Phosphoenolpyruvate. Reaction R00658 (eno), as in step 5 of module M00002.
(6) Phosphoenolpyruvate <=> Oxaloacetate. Reaction R00345 (ppc), as in step 3 of module M00173.
(7) Oxaloacetate <=> (S)-Malate. Reaction R00342. No gene is listed for this step.
(8) (S)-Malate <=> L-Malyl-CoA. Reaction R01256. No gene is listed for this step.
(9) L-Malyl-CoA <=> Glyoxylate. Reaction R00473. No gene is listed for this step.
(10) Glyoxylate <=> Glycine. Reaction R00588 (sgaA), as in step 2 of module M00346.

De novo pyrimidine biosynthesis, glutamine (+ PRPP) => UMP (module M00051, partly present)
(1) L-Glutamine <=> Carbamoyl phosphate. 2 ATP + L-Glutamine + HCO3- + H2O <=> 2 ADP + Orthophosphate + L-Glutamate + Carbamoyl phosphate (R00575, EC 6.3.5.5). Catalysed by carbamoyl-phosphate synthase large subunit: carB (MRBBS_3348); carbamoyl-phosphate synthase small subunit: carA (MRBBS_3349).
